Pathway: Metabolic pathways - Sulfolobus acidocaldarius DSM 639 (part 4 of 5)
KEGG pathway sai01100
Organism: Sulfolobus acidocaldarius DSM 639 (Prokaryotes > Archaea > Thermoproteota > Sulfolobus)
Genes are placed on KEGG's reference pathway by orthology. The organism may not use every step.

Further reactions
3-Oxohexanoyl-[acp] <=> (3R)-3-Hydroxyhexanoyl-[acyl-carrier protein]. (3R)-3-Hydroxyhexanoyl-[acyl-carrier protein] + NADP+ <=> 3-Oxohexanoyl-[acp] + NADPH + H+ (R04953, EC 1.1.1.100). Catalysed by 3-oxoacyl-[acyl-carrier protein] reductase: Saci_0158, Saci_0238, gdh, Saci_1308, Saci_1965.
3-Oxooctanoyl-[acp] <=> (3R)-3-Hydroxyoctanoyl-[acyl-carrier protein]. (3R)-3-Hydroxyoctanoyl-[acyl-carrier protein] + NADP+ <=> 3-Oxooctanoyl-[acp] + NADPH + H+ (R04536, EC 1.1.1.100). Catalysed by 3-oxoacyl-[acyl-carrier protein] reductase: Saci_0158, Saci_0238, gdh, Saci_1308, Saci_1965.
3-Oxodecanoyl-[acp] <=> (3R)-3-Hydroxydecanoyl-[acyl-carrier protein]. (3R)-3-Hydroxydecanoyl-[acyl-carrier protein] + NADP+ <=> 3-Oxodecanoyl-[acp] + NADPH (R04534, EC 1.1.1.100). Catalysed by 3-oxoacyl-[acyl-carrier protein] reductase: Saci_0158, Saci_0238, gdh, Saci_1308, Saci_1965.
3-Oxododecanoyl-[acp] <=> (3R)-3-Hydroxydodecanoyl-[acyl-carrier protein]. (3R)-3-Hydroxydodecanoyl-[acyl-carrier protein] + NADP+ <=> 3-Oxododecanoyl-[acp] + NADPH + H+ (R04964, EC 1.1.1.100). Catalysed by 3-oxoacyl-[acyl-carrier protein] reductase: Saci_0158, Saci_0238, gdh, Saci_1308, Saci_1965.
3-Oxotetradecanoyl-[acp] <=> (3R)-3-Hydroxytetradecanoyl-[acyl-carrier protein]. (3R)-3-Hydroxytetradecanoyl-[acyl-carrier protein] + NADP+ <=> 3-Oxotetradecanoyl-[acp] + NADPH + H+ (R04566, EC 1.1.1.100). Catalysed by 3-oxoacyl-[acyl-carrier protein] reductase: Saci_0158, Saci_0238, gdh, Saci_1308, Saci_1965.
3-Oxohexadecanoyl-[acp] <=> (3R)-3-Hydroxypalmitoyl-[acyl-carrier protein]. (3R)-3-Hydroxypalmitoyl-[acyl-carrier protein] + NADP+ <=> 3-Oxohexadecanoyl-[acp] + NADPH + H+ (R04543, EC 1.1.1.100). Catalysed by 3-oxoacyl-[acyl-carrier protein] reductase: Saci_0158, Saci_0238, gdh, Saci_1308, Saci_1965.
3-Oxo-OPC8-CoA <=> OPC6-CoA. OPC6-CoA + Acetyl-CoA <=> CoA + 3-Oxo-OPC8-CoA (R07891, EC 2.3.1.16). Catalysed by acetyl-CoA acyltransferase: Saci_1114.
3-Oxo-OPC6-CoA <=> OPC4-CoA. OPC4-CoA + Acetyl-CoA <=> CoA + 3-Oxo-OPC6-CoA (R07895, EC 2.3.1.16). Catalysed by acetyl-CoA acyltransferase: Saci_1114.
3-Oxo-OPC4-CoA <=> (+)-7-Isojasmonic acid CoA. (+)-7-Isojasmonic acid CoA + Acetyl-CoA <=> CoA + 3-Oxo-OPC4-CoA (R07899, EC 2.3.1.16). Catalysed by acetyl-CoA acyltransferase: Saci_1114.
Dolichyl phosphate <=> N-Acetyl-D-glucosaminyldiphosphodolichol. UDP-N-acetyl-alpha-D-glucosamine + Dolichyl phosphate <=> UMP + N-Acetyl-D-glucosaminyldiphosphodolichol (R05969, EC 2.7.8.15). Catalysed by UDP-N-acetylglucosamine--dolichyl-phosphate N-acetylglucosaminephosphotransferase: Saci_0093.
(R)-3-Hydroxybutanoyl-CoA <=> Crotonoyl-CoA. (R)-3-Hydroxybutanoyl-CoA <=> Crotonoyl-CoA + H2O (R03027, EC 4.2.1.55). Catalysed by 3-hydroxybutyryl-CoA dehydratase: Saci_1070.
(2S)-Ethylmalonyl-CoA <=> (2R)-Ethylmalonyl-CoA (R09979, EC 5.1.99.1). Catalysed by methylmalonyl-CoA/ethylmalonyl-CoA epimerase: Saci_0923.
2-Oxoglutarate <=> L-Glutamate. L-Glutamate + NADP+ + H2O <=> 2-Oxoglutarate + Ammonia + NADPH + H+ (R00248, EC 1.4.1.3). Catalysed by glutamate dehydrogenase (NAD(P)+): gdhA (Saci_0155).
6-(Hydroxymethyl)-7,8-dihydropterin <=> 6-Hydroxymethyl-7,8-dihydropterin diphosphate. ATP + 6-(Hydroxymethyl)-7,8-dihydropterin <=> AMP + 6-Hydroxymethyl-7,8-dihydropterin diphosphate (R03503, EC 2.7.6.3). Catalysed by 2-amino-4-hydroxy-6-hydroxymethyldihydropteridine diphosphokinase: Saci_0939.
5'-Methylthioadenosine <=> S-Methyl-5-thio-D-ribose 1-phosphate. 5'-Methylthioadenosine + Orthophosphate <=> Adenine + S-Methyl-5-thio-D-ribose 1-phosphate (R01402, EC 2.4.2.28). Catalysed by 5'-methylthioadenosine phosphorylase: Saci_0997, mtaP (Saci_1247).
S-Methyl-5-thio-D-ribose 1-phosphate <=> S-Methyl-5-thio-D-ribulose 1-phosphate (R04420, EC 5.3.1.23). Catalysed by methylthioribose-1-phosphate isomerase: Saci_0539.
trans-Anhydromevalonate 5-phosphate <=> Isopentenyl phosphate. trans-Anhydromevalonate 5-phosphate <=> Isopentenyl phosphate + CO2 (R12895, EC 4.1.1.126). Catalysed by flavin prenyltransferase: pad (Saci_0856).
Phosphoenolpyruvate <=> Pyruvate. ATP + Pyruvate <=> ADP + Phosphoenolpyruvate (R00200, EC 2.7.1.40). Catalysed by pyruvate kinase: Saci_1648.
L-2-Aminoadipate <=> 2-Oxoadipate. L-2-Aminoadipate + 2-Oxoglutarate <=> 2-Oxoadipate + L-Glutamate (R01939, EC 2.6.1.39). Catalysed by 2-aminoadipate transaminase: Saci_1507.
L-Glutamate <=> L-Glutamyl-tRNA(Glu). tRNA(Glu) + L-Glutamate + ATP <=> L-Glutamyl-tRNA(Glu) + Diphosphate + AMP (R05578, EC 6.1.1.17). Catalysed by glutamyl-tRNA synthetase: Saci_1519.
2-Phosphoglycolate <=> Glycolate. 2-Phosphoglycolate + H2O <=> Glycolate + Orthophosphate (R01334, EC 3.1.3.18). Catalysed by phosphoglycolate phosphatase: Saci_1518.
Glycolate + Oxygen <=> Glyoxylate + Hydrogen peroxide (R00475, EC 1.1.3.15). Catalysed by glycolate dehydrogenase FAD-linked subunit: glcD (Saci_0206), dld (Saci_0299).
Glyoxylate + L-Glutamate <=> 2-Oxoglutarate + Glycine. Glycine + 2-Oxoglutarate <=> Glyoxylate + L-Glutamate (R00372, EC 2.6.1.-). Catalysed by 2-aminoadipate transaminase: Saci_1507.
Glyoxylate <=> Glycine. L-Alanine + Glyoxylate <=> Pyruvate + Glycine (R00369, EC 2.6.1.-). Catalysed by 2-aminoadipate transaminase: Saci_1507.
3-Ketoglutaryl-[acp] methyl ester <=> 3-Hydroxyglutaryl-[acp] methyl ester. 3-Ketoglutaryl-[acp] methyl ester + NADPH + H+ <=> 3-Hydroxyglutaryl-[acp] methyl ester + NADP+ (R10116, EC 1.1.1.100). Catalysed by 3-oxoacyl-[acyl-carrier protein] reductase: Saci_0158, Saci_0238, gdh, Saci_1308, Saci_1965.
3-Ketopimeloyl-[acp] methyl ester <=> 3-Hydroxypimeloyl-[acp] methyl ester. 3-Ketopimeloyl-[acp] methyl ester + NADPH + H+ <=> 3-Hydroxypimeloyl-[acp] methyl ester + NADP+ (R10120, EC 1.1.1.100). Catalysed by 3-oxoacyl-[acyl-carrier protein] reductase: Saci_0158, Saci_0238, gdh, Saci_1308, Saci_1965.
Adenylyl-[sulfur-carrier protein] <=> Thiocarboxy-[sulfur-carrier protein]. [Enzyme]-S-sulfanylcysteine + Adenylyl-[sulfur-carrier protein] + Reduced acceptor <=> AMP + Thiocarboxy-[sulfur-carrier protein] + [Enzyme]-cysteine + Acceptor (R07461, EC 2.8.1.4). Catalysed by tRNA uracil 4-sulfurtransferase: thiI (Saci_2336).
Demethylmenaquinol <=> Menaquinol. Demethylmenaquinol + S-Adenosyl-L-methionine <=> Menaquinol + S-Adenosyl-L-homocysteine (R09736, EC 2.1.1.163). Catalysed by demethylmenaquinone methyltransferase / 2-methoxy-6-polyprenyl-1,4-benzoquinol methylase: Saci_1900.
4-Hydroxybenzoate + all-trans-Polyprenyl diphosphate <=> 4-Hydroxy-3-polyprenylbenzoate. all-trans-Polyprenyl diphosphate + 4-Hydroxybenzoate <=> 4-Hydroxy-3-polyprenylbenzoate + Diphosphate (R05000, EC 2.5.1.39). Catalysed by 4-hydroxybenzoate polyprenyltransferase: ubiA (Saci_2326).
4-Hydroxy-3-polyprenylbenzoate <=> 2-Polyprenylphenol. 2-Polyprenylphenol + CO2 <=> 4-Hydroxy-3-polyprenylbenzoate (R04985, EC 4.1.1.98). Catalysed by 4-hydroxy-3-polyprenylbenzoate decarboxylase: ubiD (Saci_1414); flavin prenyltransferase: pad.
2-Methoxy-6-all-trans-polyprenyl-1,4-benzoquinol <=> 5-Methoxy-2-methyl-3-(all-trans-polyprenyl)benzene-1,4-diol. S-Adenosyl-L-methionine + 2-Methoxy-6-all-trans-polyprenyl-1,4-benzoquinol <=> S-Adenosyl-L-homocysteine + 5-Methoxy-2-methyl-3-(all-trans-polyprenyl)benzene-1,4-diol (R09737, EC 2.1.1.201). Catalysed by demethylmenaquinone methyltransferase / 2-methoxy-6-polyprenyl-1,4-benzoquinol methylase: Saci_1900.
L-Aspartate 4-semialdehyde <=> (2S,4S)-4-Hydroxy-2,3,4,5-tetrahydrodipicolinate. L-Aspartate 4-semialdehyde + Pyruvate <=> (2S,4S)-4-Hydroxy-2,3,4,5-tetrahydrodipicolinate + H2O (R10147, EC 4.3.3.7). Catalysed by 4-hydroxy-tetrahydrodipicolinate synthase: Saci_0162.
Xylitol <=> D-Xylulose. Xylitol + NAD+ <=> D-Xylulose + NADH + H+ (R01896, EC 1.1.1.14). Catalysed by L-iditol 2-dehydrogenase: Saci_0410.
D-Xylulose <=> D-Xylulose 5-phosphate. ATP + D-Xylulose <=> ADP + D-Xylulose 5-phosphate (R01639, EC 2.7.1.17). Catalysed by xylulokinase: Saci_1058.
N-Succinyl-LL-2,6-diaminoheptanedioate <=> LL-2,6-Diaminoheptanedioate. N-Succinyl-LL-2,6-diaminoheptanedioate + H2O <=> Succinate + LL-2,6-Diaminoheptanedioate (R02734, EC 3.5.1.18). Catalysed by succinyl-diaminopimelate desuccinylase: dapE (Saci_1645), argE (Saci_2131).
trans-Cinnamate <=> cis-3-(3-Carboxyethenyl)-3,5-cyclohexadiene-1,2-diol. trans-Cinnamate + Oxygen + NADH + H+ <=> cis-3-(3-Carboxyethenyl)-3,5-cyclohexadiene-1,2-diol + NAD+ (R06783, EC 1.14.12.19). Catalysed by 3-phenylpropionate/trans-cinnamate dioxygenase ferredoxin reductase component: Saci_2287.
Phenylacetic acid <=> Phenylacetyl-CoA. ATP + Phenylacetic acid + CoA <=> AMP + Diphosphate + Phenylacetyl-CoA (R02539, EC 6.2.1.30). Catalysed by phenylacetate-CoA ligase: paaK (Saci_2290).
5-Carboxy-2-pentenoyl-CoA <=> (3S)-3-Hydroxyadipyl-CoA. 5-Carboxy-2-pentenoyl-CoA + H2O <=> (3S)-3-Hydroxyadipyl-CoA (R06942, EC 4.2.1.17). Catalysed by enoyl-CoA hydratase: paaF.
(3S)-3-Hydroxyadipyl-CoA <=> 3-Oxoadipyl-CoA. (3S)-3-Hydroxyadipyl-CoA + NAD+ <=> 3-Oxoadipyl-CoA + NADH + H+ (R06941, EC 1.1.1.157). Catalysed by 3-hydroxybutyryl-CoA dehydrogenase: Saci_1078.
3-Oxoadipyl-CoA <=> Succinyl-CoA. Succinyl-CoA + Acetyl-CoA <=> CoA + 3-Oxoadipyl-CoA (R00829, EC 2.3.1.16). Catalysed by acetyl-CoA acyltransferase: Saci_1114.
3-Methylbutanoyl-CoA <=> 3-Methylcrotonyl-CoA. 3-Methylbutanoyl-CoA + FAD <=> 3-Methylcrotonyl-CoA + FADH2 (R04095, EC 1.3.8.7). Catalysed by acyl-CoA dehydrogenase: acd.
D-Mannose 1-phosphate <=> GDP-mannose. GTP + D-Mannose 1-phosphate <=> Diphosphate + GDP-mannose (R00885, EC 2.7.7.13). Catalysed by mannose-1-phosphate guanylyltransferase: mpg1 (Saci_0196).
Oxaloacetate <=> L-Aspartate. L-Aspartate + 2-Oxoglutarate <=> Oxaloacetate + L-Glutamate (R00355, EC 2.6.1.1). Catalysed by aspartate aminotransferase: aspB.
Indoleglycerol phosphate <=> Indole. Indoleglycerol phosphate <=> Indole + D-Glyceraldehyde 3-phosphate (R02340, EC 4.2.1.20). Catalysed by tryptophan synthase alpha chain: Saci_1422; tryptophan synthase beta chain: trpB1.
Acetate <=> Acetyl-CoA. ATP + Acetate + CoA <=> AMP + Diphosphate + Acetyl-CoA (R00235, EC 6.2.1.1). Catalysed by acetyl-CoA synthetase: Saci_0025, Saci_0306, acs (Saci_2062), Saci_2235, acsA (Saci_2298).
2-trans,6-trans-Farnesal <=> Farnesoic acid. 2-trans,6-trans-Farnesal + NAD+ + H2O <=> Farnesoic acid + NADH + H+ (R08146, EC 1.2.1.3). Catalysed by aldehyde dehydrogenase (NAD+): Saci_1857.
3-Ureidopropionate <=> beta-Alanine. 3-Ureidopropionate + H2O <=> beta-Alanine + CO2 + Ammonia (R00905, EC 3.5.1.6). Catalysed by beta-ureidopropionase / N-carbamoyl-L-amino-acid hydrolase: amaB (Saci_2132).
(R)-3-Ureidoisobutyrate <=> (R)-3-Amino-2-methylpropanoate. (R)-3-Ureidoisobutyrate + H2O <=> (R)-3-Amino-2-methylpropanoate + CO2 + Ammonia (R04666, EC 3.5.1.6). Catalysed by beta-ureidopropionase / N-carbamoyl-L-amino-acid hydrolase: amaB.
L-Threonine <=> 2-Oxobutanoate. L-Threonine <=> 2-Oxobutanoate + Ammonia (R00996, EC 4.3.1.19). Catalysed by threonine dehydratase: Saci_0713.
Ammonia <=> L-Glutamine. ATP + L-Glutamate + Ammonia <=> ADP + Orthophosphate + L-Glutamine (R00253, EC 6.3.1.2). Catalysed by glutamine synthetase: glnA (Saci_0558), glnA (Saci_1483), glnA (Saci_2141).
(2R)-3-Sulfolactate <=> 3-Sulfopyruvate. (2R)-3-Sulfolactate + NAD+ <=> 3-Sulfopyruvate + NADH + H+ (R07136, EC 1.1.1.37). Catalysed by malate dehydrogenase: Saci_0246.
L-Serine <=> Pyruvate. L-Serine <=> Pyruvate + Ammonia (R00220, EC 4.3.1.19). Catalysed by threonine dehydratase: Saci_0713.
3-Aminopropanal <=> beta-Alanine. 3-Aminopropanal + NAD+ + H2O <=> beta-Alanine + NADH + H+ (R00904, EC 1.2.1.3). Catalysed by aldehyde dehydrogenase (NAD+): Saci_1857.
1D-myo-Inositol 3-phosphate <=> myo-Inositol. 1D-myo-Inositol 3-phosphate + H2O <=> myo-Inositol + Orthophosphate (R01187, EC 3.1.3.25). Catalysed by myo-inositol-1(or 4)-monophosphatase: Saci_0930.
N4-Acetylaminobutanal <=> 4-Acetamidobutanoate. N4-Acetylaminobutanal + NAD+ + H2O <=> 4-Acetamidobutanoate + NADH + H+ (R05050, EC 1.2.1.3). Catalysed by aldehyde dehydrogenase (NAD+): Saci_1857.
Sulfate <=> Adenylyl sulfate. ATP + Sulfate <=> Diphosphate + Adenylyl sulfate (R00529, EC 2.7.7.4). Catalysed by sulfate adenylyltransferase: sat (Saci_2203).
3'-Phosphoadenylyl sulfate <=> Sulfite. Thioredoxin + 3'-Phosphoadenylyl sulfate <=> Thioredoxin disulfide + Sulfite + Adenosine 3',5'-bisphosphate (R02021, EC 1.8.4.8). Catalysed by phosphoadenosine phosphosulfate reductase: cysH (Saci_1925), Saci_2202.
Sulfite <=> Hydrogen sulfide. Hydrogen sulfide + 3 NADP+ + 3 H2O <=> Sulfite + 3 NADPH + 3 H+ (R00858, EC 1.8.1.2). Catalysed by sulfite reductase (NADPH) hemoprotein beta-component: sir (Saci_2201).
2,5-Dioxopentanoate <=> 2-Oxoglutarate. 2,5-Dioxopentanoate + NADP+ + H2O <=> 2-Oxoglutarate + NADPH + H+ (R00264, EC 1.2.1.26, 1.2.1.3). Catalysed by aldehyde dehydrogenase (NAD+): Saci_1857; 2,5-dioxopentanoate dehydrogenase: Saci_1700, Saci_1938.
alpha-Carotene <=> Zeinoxanthin. alpha-Carotene + 2 Reduced ferredoxin + H+ + Oxygen <=> Zeinoxanthin + 2 Oxidized ferredoxin + H2O (R07530, EC 1.14.15.24). Catalysed by beta-carotene 3-hydroxylase: crtZ.
Canthaxanthin <=> Phoenicoxanthin. Canthaxanthin + 2 Reduced ferredoxin + H+ + Oxygen <=> Phoenicoxanthin + 2 Oxidized ferredoxin + H2O (R07568, EC 1.14.15.24). Catalysed by beta-carotene 3-hydroxylase: crtZ.
Phoenicoxanthin <=> Astaxanthin. Phoenicoxanthin + 2 Reduced ferredoxin + H+ + Oxygen <=> Astaxanthin + 2 Oxidized ferredoxin + H2O (R07572, EC 1.14.15.24). Catalysed by beta-carotene 3-hydroxylase: crtZ.
3-Phospho-D-glycerate <=> 3-Phosphonooxypyruvate. 3-Phospho-D-glycerate + NAD+ <=> 3-Phosphonooxypyruvate + NADH + H+ (R01513, EC 1.1.1.95). Catalysed by D-3-phosphoglycerate dehydrogenase / 2-oxoglutarate reductase: Saci_1368.
4-Aminobutanoate <=> Succinate semialdehyde. 4-Aminobutanoate + 2-Oxoglutarate <=> Succinate semialdehyde + L-Glutamate (R01648, EC 2.6.1.19). Catalysed by 4-aminobutyrate aminotransferase: Saci_1028.
L-Arogenate <=> L-Phenylalanine. L-Arogenate <=> L-Phenylalanine + H2O + CO2 (R00691, EC 4.2.1.51, 4.2.1.91). Catalysed by cyclohexadienyl dehydratase: Saci_0712.
L-Glutamate 5-semialdehyde <=> L-Glutamate. L-Glutamate 5-semialdehyde + NADP+ + H2O <=> L-Glutamate + NADPH + H+ (R13148, EC 1.2.1.88). Catalysed by 1-pyrroline-5-carboxylate dehydrogenase: Saci_0166.
UDP-glucose <=> UDP-6-sulfoquinovose. UDP-glucose + Sulfite <=> UDP-6-sulfoquinovose + H2O (R05775, EC 3.13.1.1). Catalysed by UDP-sulfoquinovose synthase: Saci_0423.
Sphingosine 1-phosphate <=> Ethanolamine phosphate. Sphingosine 1-phosphate <=> Ethanolamine phosphate + Hexadecenal (R06516, EC 4.1.2.27). Catalysed by sphinganine-1-phosphate aldolase: Saci_1057.
Betaine aldehyde <=> Betaine. Betaine aldehyde + NAD+ + H2O <=> Betaine + NADH + 2 H+ (R02565, EC 1.2.1.8). Catalysed by betaine-aldehyde dehydrogenase: Saci_1099.
Betaine aldehyde <=> Betaine. Betaine aldehyde + NADP+ + H2O <=> Betaine + NADPH + 2 H+ (R02566, EC 1.2.1.8). Catalysed by betaine-aldehyde dehydrogenase: Saci_1099.
Starch <=> D-Glucose 1-phosphate. Starch + Orthophosphate <=> Amylose + D-Glucose 1-phosphate (R02111, EC 2.4.1.1). Catalysed by glycogen phosphorylase: Saci_0294.
Hexadecanoic acid <=> Palmitoyl-CoA. ATP + Hexadecanoic acid + CoA <=> AMP + Palmitoyl-CoA + Diphosphate (R01280, EC 6.2.1.3). Catalysed by long-chain-fatty-acid---CoA ligase: fadD (Saci_1966), Saci_2207.
Ubiquinone + NADH + H+ => Ubiquinol + NAD+. Ubiquinone + NADH + H+ + 4 H+ <=> Ubiquinol + NAD+ + 4 H+ (R11945, EC 7.1.1.2). Catalysed by NADH-quinone oxidoreductase subunit A: nou3 (Saci_2346); NADH-quinone oxidoreductase subunit B: Saci_1644; NADH-quinone oxidoreductase subunit C: Saci_2345; NADH-quinone oxidoreductase subunit D: Saci_2344; NADH-quinone oxidoreductase subunit H: ndhA (Saci_2343); NADH-quinone oxidoreductase subunit I: Saci_2342; NADH-quinone oxidoreductase subunit J: Saci_2341; NADH-quinone oxidoreductase subunit K: ndhE (Saci_2340); NADH-quinone oxidoreductase subunit N: nqo14 (Saci_2338); NADH-quinone oxidoreductase subunit L/M: nqo12 (Saci_2339).
D-Ribose 5-phosphate <=> 5-Phospho-alpha-D-ribose 1-diphosphate. ATP + D-Ribose 5-phosphate <=> AMP + 5-Phospho-alpha-D-ribose 1-diphosphate (R01049, EC 2.7.6.1). Catalysed by ribose-phosphate pyrophosphokinase: Saci_1282.
(Glc)3 (GlcNAc)2 (Man)9 (PP-Dol)1 + Protein asparagine <=> Dolichyl diphosphate + (Glc)3 (GlcNAc)2 (Man)9 (Asn)1. Protein asparagine + G00008 <=> Dolichyl diphosphate + G00009 (R05976, EC 2.4.99.18). Catalysed by dolichyl-diphosphooligosaccharide---protein glycosyltransferase: Saci_1274.
ADP + Orthophosphate <=> ATP + H2O. ATP + H2O <=> ADP + Orthophosphate (R00086, EC 3.6.1.15). Catalysed by nucleoside-triphosphatase: Saci_0011.
D-Ribose 5-phosphate + D-Glyceraldehyde 3-phosphate + L-Glutamine <=> Pyridoxal phosphate. D-Ribose 5-phosphate + D-Glyceraldehyde 3-phosphate + L-Glutamine <=> Pyridoxal phosphate + L-Glutamate + 3 H2O + Orthophosphate (R10089, EC 4.3.3.6). Catalysed by pyridoxal 5'-phosphate synthase pdxS subunit: Saci_1555; pyridoxal 5'-phosphate synthase pdxT subunit: Saci_1556.
2-Oxoadipate <=> Glutaryl-CoA. 2-Oxoadipate + CoA + NAD+ <=> Glutaryl-CoA + CO2 + NADH + H+ (R01933, EC 1.2.1.-). Catalysed by dihydrolipoyl dehydrogenase: lpdV, pdhD.
3-Oxostearoyl-[acp] <=> (3R)-3-Hydroxyoctadecanoyl-[acyl-carrier protein]. 3-Oxostearoyl-[acp] + NADPH + H+ <=> (3R)-3-Hydroxyoctadecanoyl-[acyl-carrier protein] + NADP+ (R07763, EC 1.1.1.100). Catalysed by 3-oxoacyl-[acyl-carrier protein] reductase: Saci_0158, Saci_0238, gdh, Saci_1308, Saci_1965.
Octanoic acid <=> [Lipoyl-carrier protein E2]-N6-octanoyl-L-lysine. ATP + Octanoic acid + Lipoyl-carrier protein E2 <=> [Lipoyl-carrier protein E2]-N6-octanoyl-L-lysine + AMP + Diphosphate (R12429, EC 6.3.1.20). Catalysed by lipoate---protein ligase: Saci_0307, Saci_0310, Saci_0345, Saci_0351.
Retinol <=> Retinal. Retinol + NAD+ <=> Retinal + NADH + H+ (R02124, EC 1.1.1.1). Catalysed by alcohol dehydrogenase, propanol-preferring: Saci_2057, adh (Saci_2224).
Links beta-Carotene and Zeaxanthin. beta-Carotene + 4 Reduced ferredoxin + 2 H+ + 2 Oxygen <=> Zeaxanthin + 4 Oxidized ferredoxin + 2 H2O (R09747, EC 1.14.15.24). Catalysed by beta-carotene 3-hydroxylase: crtZ.
Acetoacetyl-CoA <=> (S)-3-Hydroxybutanoyl-CoA. (S)-3-Hydroxybutanoyl-CoA + NADP+ <=> Acetoacetyl-CoA + NADPH + H+ (R01976, EC 1.1.1.157). Catalysed by 3-hydroxybutyryl-CoA dehydrogenase: Saci_1078.
3-Oxopropanoate <=> beta-Alanine. beta-Alanine + 2-Oxoglutarate <=> 3-Oxopropanoate + L-Glutamate (R00908, EC 2.6.1.19, 2.6.1.55). Catalysed by 4-aminobutyrate aminotransferase: Saci_1028; taurine---2-oxoglutarate transaminase: Saci_2137.
Propanoyl-CoA <=> 2-Methylacetoacetyl-CoA. Propanoyl-CoA + Acetyl-CoA <=> CoA + 2-Methylacetoacetyl-CoA (R00927, EC 2.3.1.16). Catalysed by acetyl-CoA acyltransferase: Saci_1114.
2-Chloro-3-oxoadipate <=> 2,5-Dichloro-4-oxohex-2-enedioate. 2,5-Dichloro-4-oxohex-2-enedioate + 2 NADH + 2 H+ <=> 2-Chloro-3-oxoadipate + Hydrochloric acid + 2 NAD+ (R06848, EC 1.3.1.32). Catalysed by maleylacetate reductase: Saci_1087.
2,5-Dichloro-4-oxohex-2-enedioate <=> 2,5-Dichloro-carboxymethylenebut-2-en-4-olide. 2,5-Dichloro-carboxymethylenebut-2-en-4-olide + H2O <=> 2,5-Dichloro-4-oxohex-2-enedioate (R06835, EC 3.1.1.45). Catalysed by carboxymethylenebutenolidase: Saci_1718.
L-Glutamate <=> L-Glutamine. L-Glutamine + H2O <=> L-Glutamate + Ammonia (R00256, EC 6.3.5.5). Catalysed by carbamoyl-phosphate synthase large subunit: Saci_1620; carbamoyl-phosphate synthase small subunit: pyrA.
L-Glutamate <=> (S)-1-Pyrroline-5-carboxylate. (S)-1-Pyrroline-5-carboxylate + NAD+ + 2 H2O <=> L-Glutamate + NADH + H+ (R00707, EC 1.2.1.88). Catalysed by 1-pyrroline-5-carboxylate dehydrogenase: Saci_0166.
2-Oxoglutarate <=> L-Glutamate. L-Glutamate + NAD+ + H2O <=> 2-Oxoglutarate + Ammonia + NADH + H+ (R00243, EC 1.4.1.3). Catalysed by glutamate dehydrogenase (NAD(P)+): gdhA.
(4R)-4-Hydroxy-2-oxoglutarate <=> L-erythro-4-Hydroxyglutamate. L-erythro-4-Hydroxyglutamate + 2-Oxoglutarate <=> (4R)-4-Hydroxy-2-oxoglutarate + L-Glutamate (R05052, EC 2.6.1.1). Catalysed by aspartate aminotransferase: aspB.
L-erythro-4-Hydroxyglutamate <=> L-1-Pyrroline-3-hydroxy-5-carboxylate. L-1-Pyrroline-3-hydroxy-5-carboxylate + NAD+ + 2 H2O <=> L-erythro-4-Hydroxyglutamate + NADH + H+ (R04444, EC 1.2.1.88). Catalysed by 1-pyrroline-5-carboxylate dehydrogenase: Saci_0166.
L-erythro-4-Hydroxyglutamate <=> L-1-Pyrroline-3-hydroxy-5-carboxylate. L-1-Pyrroline-3-hydroxy-5-carboxylate + NADP+ + 2 H2O <=> L-erythro-4-Hydroxyglutamate + NADPH + H+ (R04445, EC 1.2.1.88). Catalysed by 1-pyrroline-5-carboxylate dehydrogenase: Saci_0166.
L-erythro-4-Hydroxyglutamate <=> L-4-Hydroxyglutamate semialdehyde. L-erythro-4-Hydroxyglutamate + NADH + H+ <=> L-4-Hydroxyglutamate semialdehyde + NAD+ + H2O (R05051, EC 1.2.1.88). Catalysed by 1-pyrroline-5-carboxylate dehydrogenase: Saci_0166.
Glyoxylate <=> Glycolate. Glycolate + Acceptor <=> Glyoxylate + Reduced acceptor (R00476, EC 1.1.99.14). Catalysed by glycolate dehydrogenase FAD-linked subunit: glcD, dld.
Acetate <=> Acetyl adenylate. ATP + Acetate <=> Diphosphate + Acetyl adenylate (R00316, EC 6.2.1.1). Catalysed by acetyl-CoA synthetase: Saci_0025, Saci_0306, acs, Saci_2235, acsA.
Acetyl adenylate <=> Acetyl-CoA. Acetyl adenylate + CoA <=> AMP + Acetyl-CoA (R00236, EC 6.2.1.1). Catalysed by acetyl-CoA synthetase: Saci_0025, Saci_0306, acs, Saci_2235, acsA.
Acetaldehyde <=> Acetate. Acetaldehyde + NAD+ + H2O <=> Acetate + NADH + H+ (R00710, EC 1.2.1.3). Catalysed by aldehyde dehydrogenase (NAD+): Saci_1857.
Acetyl phosphate <=> Acetate. Acetyl phosphate + H2O <=> Acetate + Orthophosphate (R00317, EC 3.6.1.7). Catalysed by acylphosphatase: Saci_1420.
L-Cysteate <=> 3-Sulfopyruvate. L-Cysteate + 2-Oxoglutarate <=> 3-Sulfopyruvate + L-Glutamate (R02433, EC 2.6.1.1). Catalysed by aspartate aminotransferase: aspB.
Pyruvate <=> Mercaptopyruvate. Mercaptopyruvate + Thioredoxin <=> Hydrogen sulfide + Pyruvate + Thioredoxin disulfide (R03105, EC 2.8.1.2). Catalysed by thiosulfate/3-mercaptopyruvate sulfurtransferase: Saci_2198.
3-Sulfinylpyruvate <=> 3-Sulfino-L-alanine. 3-Sulfino-L-alanine + 2-Oxoglutarate <=> 3-Sulfinylpyruvate + L-Glutamate (R02619, EC 2.6.1.1). Catalysed by aspartate aminotransferase: aspB.
Taurine <=> Sulfoacetaldehyde. Taurine + 2-Oxoglutarate <=> Sulfoacetaldehyde + L-Glutamate (R01684, EC 2.6.1.55). Catalysed by taurine---2-oxoglutarate transaminase: Saci_2137.
Mercaptopyruvate <=> L-Cysteine. L-Cysteine + 2-Oxoglutarate <=> Mercaptopyruvate + Glutamate (R00896, EC 2.6.1.1). Catalysed by aspartate aminotransferase: aspB.
Phosphoenolpyruvate <=> Pyruvate. Nucleoside triphosphate + Pyruvate <=> NDP + Phosphoenolpyruvate (R02320, EC 2.7.1.40). Catalysed by pyruvate kinase: Saci_1648.
Oxaloacetate <=> L-Aspartate. L-Aspartate + H2O + Oxygen <=> Oxaloacetate + Ammonia + Hydrogen peroxide (R00357, EC 1.4.3.16). Catalysed by L-aspartate oxidase: nadB.
2-Oxoglutarate <=> Succinyl-CoA. 2-Oxoglutarate + CoA + NAD+ <=> Succinyl-CoA + CO2 + NADH + H+ (R08549, EC 1.2.1.105). Catalysed by dihydrolipoyl dehydrogenase: lpdV, pdhD.
5'-Methylthioadenosine <=> 5'-S-Methyl-5'-thioinosine. 5'-Methylthioadenosine + H2O <=> 5'-S-Methyl-5'-thioinosine + Ammonia (R09660, EC 3.5.4.31). Catalysed by 5-methylthioadenosine/S-adenosylhomocysteine deaminase: Saci_0888.
2-Methylpropanoyl-CoA <=> 2-Methylprop-2-enoyl-CoA. 2-Methylpropanoyl-CoA + Acceptor <=> 2-Methylprop-2-enoyl-CoA + Reduced acceptor (R02661, EC 1.3.8.7). Catalysed by acyl-CoA dehydrogenase: acd.
2-Methylprop-2-enoyl-CoA <=> (S)-3-Hydroxyisobutyryl-CoA. 2-Methylprop-2-enoyl-CoA + H2O <=> (S)-3-Hydroxyisobutyryl-CoA (R04224, EC 4.2.1.17). Catalysed by enoyl-CoA hydratase: paaF.
(S)-3-Hydroxyisobutyrate <=> (S)-Methylmalonate semialdehyde. (S)-3-Hydroxyisobutyrate + NAD+ <=> (S)-Methylmalonate semialdehyde + NADH + H+ (R05066, EC 1.1.1.31). Catalysed by 3-hydroxyisobutyrate dehydrogenase: Saci_0385.
(S)-Methylmalonate semialdehyde <=> Methylmalonate. (S)-Methylmalonate semialdehyde + NAD+ + H2O <=> Methylmalonate + NADH + H+ (R03869, EC 1.2.1.3). Catalysed by aldehyde dehydrogenase (NAD+): Saci_1857.
4-Hydroxyphenylacetate <=> 3,4-Dihydroxyphenylacetate. 4-Hydroxyphenylacetate + Oxygen + NADH + H+ <=> 3,4-Dihydroxyphenylacetate + NAD+ + H2O (R02698, EC 1.14.14.9). Catalysed by 4-hydroxyphenylacetate 3-monooxygenase: hpaA (Saci_2294).
Itaconate <=> Itaconyl-CoA. ATP + Itaconate + CoA <=> ADP + Orthophosphate + Itaconyl-CoA (R02404, EC 6.2.1.5). Catalysed by succinyl-CoA synthetase alpha subunit: Saci_1266; succinyl-CoA synthetase beta subunit: sucC.
Guanosine 3'-diphosphate 5'-triphosphate <=> Guanosine 3',5'-bis(diphosphate). Guanosine 3'-diphosphate 5'-triphosphate + H2O <=> Guanosine 3',5'-bis(diphosphate) + Orthophosphate (R03409, EC 3.6.1.11, 3.6.1.40). Catalysed by exopolyphosphatase / guanosine-5'-triphosphate,3'-diphosphate pyrophosphatase: Saci_2018.
GDP <=> GTP. GTP + Pyruvate <=> GDP + Phosphoenolpyruvate (R00430, EC 2.7.1.40). Catalysed by pyruvate kinase: Saci_1648.
GTP <=> 3',5'-Cyclic GMP. GTP <=> 3',5'-Cyclic GMP + Diphosphate (R00434, EC 4.6.1.1). Catalysed by adenylate cyclase, class 2: Saci_0718.
dGTP <=> dGMP. dGTP + H2O <=> dGMP + Diphosphate (R01855, EC 3.6.1.-). Catalysed by XTP/dITP diphosphohydrolase: Saci_0849.
GTP <=> 2-Amino-5-formylamino-6-(5-phospho-D-ribosylamino)pyrimidin-4(3H)-one. GTP + 3 H2O <=> 2-Amino-5-formylamino-6-(5-phospho-D-ribosylamino)pyrimidin-4(3H)-one + 2 Orthophosphate (R07306, EC 3.5.4.29). Catalysed by GTP cyclohydrolase IIa: Saci_0819.
Folinic acid <=> 5,10-Methenyltetrahydrofolate. ATP + Folinic acid + H+ <=> ADP + Orthophosphate + 5,10-Methenyltetrahydrofolate (R02301, EC 6.3.3.2). Catalysed by 5-formyltetrahydrofolate cyclo-ligase: Saci_0447.
Methanethiol <=> Hydrogen sulfide. Methanethiol + Oxygen + H2O <=> Hydrogen sulfide + Formaldehyde + Hydrogen peroxide (R01851, EC 1.8.3.4). Catalysed by methanethiol oxidase: Saci_0305.
Thiosulfate <=> Sulfite. Thiosulfate + Cyanide ion <=> Sulfite + Thiocyanate (R01931, EC 2.8.1.1). Catalysed by thiosulfate/3-mercaptopyruvate sulfurtransferase: Saci_2198.
Adenylyl sulfate <=> P1,P4-Bis(5'-adenosyl)tetraphosphate. Adenylyl sulfate + ATP <=> Sulfate + P1,P4-Bis(5'-adenosyl)tetraphosphate (R01618, EC 2.7.7.53). Catalysed by ATP adenylyltransferase: Saci_0714.
P1,P4-Bis(5'-adenosyl)tetraphosphate <=> ADP. ADP + ATP <=> Orthophosphate + P1,P4-Bis(5'-adenosyl)tetraphosphate (R00126, EC 2.7.7.53). Catalysed by ATP adenylyltransferase: Saci_0714.
ATP <=> 3',5'-Cyclic AMP. ATP <=> 3',5'-Cyclic AMP + Diphosphate (R00089, EC 4.6.1.1). Catalysed by adenylate cyclase, class 2: Saci_0718.
dATP <=> dADP. dATP + Pyruvate <=> dADP + Phosphoenolpyruvate (R01138, EC 2.7.1.40). Catalysed by pyruvate kinase: Saci_1648.
dADP <=> dAMP. ATP + dAMP <=> ADP + dADP (R01547, EC 2.7.4.3). Catalysed by adenylate kinase: adk; adenylate kinase: Saci_0443.
Hydrogen sulfide <=> Sulfur. Hydrogen sulfide + NAD+ <=> Sulfur + NADH + H+ (R10419, EC 1.8.1.18). Catalysed by CoA-dependent NAD(P)H sulfur oxidoreductase: npx (Saci_0149).
Hydrogen sulfide <=> Sulfur. Hydrogen sulfide + NADP+ <=> Sulfur + NADPH + H+ (R10438, EC 1.8.1.18). Catalysed by CoA-dependent NAD(P)H sulfur oxidoreductase: npx.
Cob(I)yrinate a,c diamide <=> Adenosyl cobyrinate a,c diamide. Cob(I)yrinate a,c diamide + ATP <=> Adenosyl cobyrinate a,c diamide + Triphosphate (R05220, EC 2.5.1.17). Catalysed by cob(I)alamin adenosyltransferase: Saci_1571, Saci_2373.
